A KEGG organism pathway
Organism: Synechococcus sp. WH 8109 (Prokaryotes > Bacteria > Cyanobacteriota > Synechococcus)
Derived from the reference map by orthology, which does not show that the pathway is active here.

## Reaction sequence 1
1) IMP => Xanthosine 5'-phosphate. IMP + NAD+ + H2O <=> Xanthosine 5'-phosphate + NADH + H+ (R01130, EC 1.1.1.205). Catalysed by IMP dehydrogenase: guaB (Syncc8109_2039).
2) Xanthosine 5'-phosphate => GMP. ATP + Xanthosine 5'-phosphate + Ammonia <=> AMP + Diphosphate + GMP (R01230, EC 6.3.5.2). Catalysed by GMP synthase (glutamine-hydrolysing): guaA (Syncc8109_0052), Syncc8109_2688. Alternatively: ATP + Xanthosine 5'-phosphate + L-Glutamine + H2O <=> AMP + Diphosphate + GMP + L-Glutamate (R01231, EC 6.3.5.2). Catalysed by GMP synthase (glutamine-hydrolysing): guaA, Syncc8109_2688.
3) GMP <=> GDP. ATP + GMP <=> ADP + GDP (R00332, EC 2.7.4.8). Catalysed by guanylate kinase: gmk (Syncc8109_0691).
4) GDP <=> GTP. ATP + GDP <=> ADP + GTP (R00330, EC 2.7.4.6). Catalysed by nucleoside-diphosphate kinase: Syncc8109_2597.

## Reaction sequence 2
1) UMP <=> UDP. ATP + UMP <=> ADP + UDP (R00158, EC 2.7.4.22). Catalysed by uridylate kinase: pyrH (Syncc8109_1991).
2) UDP <=> UTP. ATP + UDP <=> ADP + UTP (R00156, EC 2.7.4.6). Catalysed by nucleoside-diphosphate kinase: Syncc8109_2597.
3) UTP => CTP. ATP + UTP + Ammonia <=> ADP + Orthophosphate + CTP (R00571, EC 6.3.4.2). Catalysed by CTP synthase: pyrG (Syncc8109_2662). Alternatively: ATP + UTP + L-Glutamine + H2O <=> ADP + Orthophosphate + CTP + L-Glutamate (R00573, EC 6.3.4.2). Catalysed by CTP synthase: pyrG.
4) CTP <=> CDP. ATP + CDP <=> ADP + CTP (R00570, EC 2.7.4.6). Catalysed by nucleoside-diphosphate kinase: Syncc8109_2597.

## Reaction sequence 3
1) IMP => N6-(1,2-Dicarboxyethyl)-AMP. GTP + IMP + L-Aspartate <=> GDP + Orthophosphate + N6-(1,2-Dicarboxyethyl)-AMP (R01135, EC 6.3.4.4). Catalysed by adenylosuccinate synthase: purA (Syncc8109_0759).
2) N6-(1,2-Dicarboxyethyl)-AMP => AMP. N6-(1,2-Dicarboxyethyl)-AMP <=> Fumarate + AMP (R01083, EC 4.3.2.2). Catalysed by adenylosuccinate lyase: purB (Syncc8109_2289).
3) AMP <=> ADP. ATP + AMP <=> 2 ADP (R00127, EC 2.7.4.3). Catalysed by adenylate kinase: adk (Syncc8109_0361).
4) ADP <=> ATP. ATP + NDP <=> ADP + Nucleoside triphosphate (R00331, EC 2.7.4.6). Catalysed by nucleoside-diphosphate kinase: Syncc8109_2597.

## Reaction sequence 4 (genes listed for only part of it)
1) ADP => dADP. Reaction R02017. No gene is listed for this step.
2) dADP <=> dATP. ATP + dADP <=> ADP + dATP (R01137, EC 2.7.4.6). Catalysed by nucleoside-diphosphate kinase: Syncc8109_2597.
3) New starting compound: GDP => dGDP. Reaction R02019. No gene is listed for this step.
4) dGDP <=> dGTP. ATP + dGDP <=> ADP + dGTP (R01857, EC 2.7.4.6). Catalysed by nucleoside-diphosphate kinase: Syncc8109_2597.
5) New starting compound: CDP => dCDP. Reaction R02024. No gene is listed for this step.
6) dCDP <=> dCTP. ATP + dCDP <=> ADP + dCTP (R02326, EC 2.7.4.6). Catalysed by nucleoside-diphosphate kinase: Syncc8109_2597.
7) New starting compound: UDP <=> dUDP. Reaction R02018. No gene is listed for this step.
8) dUDP <=> dUTP. ATP + dUDP <=> ADP + dUTP (R02331, EC 2.7.4.6). Catalysed by nucleoside-diphosphate kinase: Syncc8109_2597.

## Reaction sequence 5 (genes listed for only part of it)
1) UDP <=> dUDP. Reaction R02018. No gene is listed for this step.
2) dUDP <=> dUTP. Reaction R02331 (Syncc8109_2597), as in step 8 of reaction sequence 4.
3) dUTP => dUMP. Reaction R02100. No gene is listed for this step.
4) dUMP => dTMP. 5,10-Methylenetetrahydrofolate + dUMP + NADPH + H+ <=> Tetrahydrofolate + dTMP + NADP+ (R06613, EC 2.1.1.148). Catalysed by thymidylate synthase (FAD): thyX (Syncc8109_0272).
5) dTMP => dTDP. ATP + dTMP <=> ADP + dTDP (R02094, EC 2.7.4.9). Catalysed by dTMP kinase: Syncc8109_2489.
6) dTDP <=> dTTP. ATP + dTDP <=> ADP + dTTP (R02093, EC 2.7.4.6). Catalysed by nucleoside-diphosphate kinase: Syncc8109_2597.

## Reaction sequence 6 (genes listed for only part of it)
1) AMP => IMP. Reaction R00181. No gene is listed for this step.
2) IMP => Inosine. IMP + H2O <=> Inosine + Orthophosphate (R01126, EC 3.1.3.5). Catalysed by 5'/3'-nucleotidase: surE (Syncc8109_1830).
3) From the substrate of step 1: AMP => Adenosine. AMP + H2O <=> Adenosine + Orthophosphate (R00183, EC 3.1.3.5). Catalysed by 5'/3'-nucleotidase: surE.
4) Adenosine => Inosine. Adenosine + H2O <=> Inosine + Ammonia (R01560, EC 3.5.4.4). Catalysed by purine-nucleoside/S-methyl-5'-thioadenosine phosphorylase / adenosine deaminase: Syncc8109_1980.
5) Inosine <=> Hypoxanthine. Inosine + Orthophosphate <=> Hypoxanthine + alpha-D-Ribose 1-phosphate (R01863, EC 2.4.2.1). Catalysed by purine-nucleoside/S-methyl-5'-thioadenosine phosphorylase / adenosine deaminase: Syncc8109_1980.
6) Hypoxanthine => Xanthine. Reaction R01768 or R01769. No gene is listed for this step.
7) Xanthine => Urate. Reaction R02103 or R02107. No gene is listed for this step.

## Reaction sequence 7 (genes listed for only part of it)
1) GMP => Guanosine. GMP + H2O <=> Guanosine + Orthophosphate (R01227, EC 3.1.3.5). Catalysed by 5'/3'-nucleotidase: surE.
2) Guanosine <=> Guanine. Guanosine + Orthophosphate <=> Guanine + alpha-D-Ribose 1-phosphate (R02147, EC 2.4.2.1). Catalysed by purine-nucleoside/S-methyl-5'-thioadenosine phosphorylase / adenosine deaminase: Syncc8109_1980.
3) Guanine => Xanthine. Reaction R01676. No gene is listed for this step.
4) Xanthine => Urate. Reaction R02103 or R02107. No gene is listed for this step.

## Further reactions
* Adenine <=> AMP. AMP + Diphosphate <=> Adenine + 5-Phospho-alpha-D-ribose 1-diphosphate (R00190, EC 2.4.2.7). Catalysed by adenine phosphoribosyltransferase: Syncc8109_0849.
* dGMP => Deoxyguanosine. dGMP + H2O <=> Deoxyguanosine + Orthophosphate (R01968, EC 3.1.3.5). Catalysed by 5'/3'-nucleotidase: surE.
* dGMP <=> dGDP. ATP + dGMP <=> ADP + dGDP (R02090, EC 2.7.4.8). Catalysed by guanylate kinase: gmk.
* Cytosine => Uracil. Cytosine + H2O <=> Uracil + Ammonia (R00974, EC 3.5.4.1). Catalysed by cytosine/creatinine deaminase: codA (Syncc8109_1871).
* Uracil => UMP. UMP + Diphosphate <=> Uracil + 5-Phospho-alpha-D-ribose 1-diphosphate (R00966, EC 2.4.2.9). Catalysed by uracil phosphoribosyltransferase: Syncc8109_1429; pyrimidine operon attenuation protein / uracil phosphoribosyltransferase: pyrR (Syncc8109_2245).
* UMP => Uridine. UMP + H2O <=> Uridine + Orthophosphate (R00963, EC 3.1.3.5). Catalysed by 5'/3'-nucleotidase: surE.
* Uridine => UMP. ATP + Uridine <=> ADP + UMP (R00964, EC 2.7.1.48). Catalysed by uridine kinase: udk (Syncc8109_1167).
* Uridine => UMP. GTP + Uridine <=> GDP + UMP (R00968, EC 2.7.1.48). Catalysed by uridine kinase: udk.
* CMP => Cytidine. CMP + H2O <=> Cytidine + Orthophosphate (R00511, EC 3.1.3.5). Catalysed by 5'/3'-nucleotidase: surE.
* Cytidine => CMP. ATP + Cytidine <=> ADP + CMP (R00513, EC 2.7.1.48). Catalysed by uridine kinase: udk.
* CMP <=> CDP. ATP + CMP <=> ADP + CDP (R00512, EC 2.7.4.25). Catalysed by pantoate ligase / CMP/dCMP kinase: panC (Syncc8109_0433).
* Cytidine => CMP. GTP + Cytidine <=> GDP + CMP (R00517, EC 2.7.1.48). Catalysed by uridine kinase: udk.
* Cytidine => Uridine. Cytidine + H2O <=> Uridine + Ammonia (R01878, EC 3.5.4.5). Catalysed by cytidine deaminase: Syncc8109_0721.
* dUMP => dUDP. ATP + dUMP <=> ADP + dUDP (R02098, EC 2.7.4.9). Catalysed by dTMP kinase: Syncc8109_2489.
* dUMP => Deoxyuridine. dUMP + H2O <=> Deoxyuridine + Orthophosphate (R02102, EC 3.1.3.5). Catalysed by 5'/3'-nucleotidase: surE.
* dCMP => Deoxycytidine. dCMP + H2O <=> Deoxycytidine + Orthophosphate (R01664, EC 3.1.3.5). Catalysed by 5'/3'-nucleotidase: surE.
* dCMP <=> dCDP. ATP + dCMP <=> ADP + dCDP (R01665, EC 2.7.4.25). Catalysed by pantoate ligase / CMP/dCMP kinase: panC.
* Deoxycytidine => Deoxyuridine. Deoxycytidine + H2O <=> Deoxyuridine + Ammonia (R02485, EC 3.5.4.5). Catalysed by cytidine deaminase: Syncc8109_0721.
* dCTP => dUTP. dCTP + H2O <=> dUTP + Ammonia (R02325, EC 3.5.4.13). Catalysed by dCTP deaminase: dcd (Syncc8109_0271), Syncc8109_0794.
* dTMP => Thymidine. dTMP + H2O <=> Thymidine + Orthophosphate (R01569, EC 3.1.3.5). Catalysed by 5'/3'-nucleotidase: surE.
* dTTP => dTMP. dTTP + H2O <=> dTMP + Diphosphate (R11323, EC 3.6.1.-). Catalysed by nucleoside triphosphate pyrophosphatase: maf (Syncc8109_1938).
* Adenosine <=> Adenine. Adenosine + Orthophosphate <=> Adenine + alpha-D-Ribose 1-phosphate (R01561, EC 2.4.2.1). Catalysed by purine-nucleoside/S-methyl-5'-thioadenosine phosphorylase / adenosine deaminase: Syncc8109_1980.
* Xanthosine 5'-phosphate => Xanthosine. Xanthosine 5'-phosphate + H2O <=> Xanthosine + Orthophosphate (R02719, EC 3.1.3.5). Catalysed by 5'/3'-nucleotidase: surE.
* ATP => dATP. dATP + Thioredoxin disulfide + H2O <=> ATP + Thioredoxin (R02014, EC 1.17.4.2). Catalysed by ribonucleotide reductase, class II: nrdJ (Syncc8109_1411).
* GTP => dGTP. dGTP + Thioredoxin disulfide + H2O <=> GTP + Thioredoxin (R02020, EC 1.17.4.2). Catalysed by ribonucleotide reductase, class II: nrdJ.
* UTP => UMP. UTP + H2O <=> UMP + Diphosphate (R00662, EC 3.6.1.-). Catalysed by nucleoside triphosphate pyrophosphatase: maf.
* UTP => dUTP. dUTP + Thioredoxin disulfide + H2O <=> UTP + Thioredoxin (R02023, EC 1.17.4.2). Catalysed by ribonucleotide reductase, class II: nrdJ.
* CTP => CMP. CTP + H2O <=> CMP + Diphosphate (R00515, EC 3.6.1.-). Catalysed by nucleoside triphosphate pyrophosphatase: maf.
* CTP => dCTP. dCTP + Thioredoxin disulfide + H2O <=> CTP + Thioredoxin (R02022, EC 1.17.4.2). Catalysed by ribonucleotide reductase, class II: nrdJ.
* XTP => Xanthosine 5'-phosphate. XTP + H2O <=> Xanthosine 5'-phosphate + Diphosphate (R02720, EC 3.6.1.66). Catalysed by XTP/dITP diphosphohydrolase: Syncc8109_0222.
* dIDP <=> dITP. ATP + dIDP <=> ADP + dITP (R03530, EC 2.7.4.6). Catalysed by nucleoside-diphosphate kinase: Syncc8109_2597.
* dITP => 2'-Deoxyinosine 5'-phosphate. dITP + H2O <=> 2'-Deoxyinosine 5'-phosphate + Diphosphate (R03531, EC 3.6.1.66). Catalysed by XTP/dITP diphosphohydrolase: Syncc8109_0222.
* 2'-Deoxyinosine 5'-phosphate => Deoxyinosine. 2'-Deoxyinosine 5'-phosphate + H2O <=> Deoxyinosine + Orthophosphate (R12958, EC 3.1.3.5). Catalysed by 5'/3'-nucleotidase: surE.
* IDP <=> ITP. ATP + IDP <=> ADP + ITP (R00722, EC 2.7.4.6). Catalysed by nucleoside-diphosphate kinase: Syncc8109_2597.
* dAMP <=> dADP. ATP + dAMP <=> ADP + dADP (R01547, EC 2.7.4.3). Catalysed by adenylate kinase: adk.
* dAMP => Deoxyadenosine. dAMP + H2O <=> Deoxyadenosine + Orthophosphate (R02088, EC 3.1.3.5). Catalysed by 5'/3'-nucleotidase: surE.

Name of this pathway: Nucleotide metabolism - Synechococcus sp. WH 8109
KEGG pathway syh01232
Class: Pathway map

## Modules complete in this genome
* Adenine ribonucleotide biosynthesis, IMP => ADP,ATP (M00049)
* Guanine ribonucleotide biosynthesis, IMP => GDP,GTP (M00050)
* Pyrimidine ribonucleotide biosynthesis, UMP => UDP/UTP,CDP/CTP (M00052)
